One subsystem of sbicolor_plastidial_model_duplicated (samseaver/omic_amn_mm), a genome-scale metabolic model of an organism or community that the file does not name: 11 reactions and 9 genes.
The model file names no subsystems; reactions are grouped by the subsystem or pathway that their identifiers have in BiGG, VMH, KEGG or MetaCyc, so a group may be only a fragment of its pathway.

1. 2-aceto-2-hydroxy-butyrate synthase, EC 2.2.1.6
   Pyruvate + H+ + 2-Oxobutyrate => CO2 + 2-Aceto-2-hydroxybutanoate  (d0)
   Genes: Sobic.004G155800 and (Sobic.005G082200 or Sobic.004G210000)

2. (R)-2,3-Dihydroxy-3-methylpentanoate hydro-lyase, EC 4.2.1.9
   2,3-Dihydroxy-3-methylvalerate => H2O + 3MOP  (d0)
   Genes: Sobic.007G167800

3. 2-ISOPROPYLMALATESYN-RXN.d, EC 2.3.3.13, 4.1.3.12
   H2O + Acetyl-CoA + 3-Methyl-2-oxobutanoate => CoA + H+ + 2-Isopropylmalate  (d0)
   Genes: Sobic.005G030100 or Sobic.008G012400

4. 2-Isopropylmalate hydro-lyase, EC 4.2.1.33
   2-Isopropylmalate => 2-Isopropylmaleate + H2O  (d0)
   Genes: Sobic.004G023900 and Sobic.004G296800

5. 2-Isopropylmalate hydro-lyase, EC 4.2.1.33
   2-Isopropylmaleate + H2O => 2-Isopropylmalate  (d0)

6. 3-Isopropylmalate hydro-lyase, EC 4.2.1.33
   H2O + 2-Isopropylmaleate => 3-Isopropylmalate  (d0)

7. 3-Isopropylmalate hydro-lyase, EC 4.2.1.33
   3-Isopropylmalate => H2O + 2-Isopropylmaleate  (d0)
   Genes: Sobic.004G023900 and Sobic.004G296800

8. 3-Isopropylmalate:NAD+ oxidoreductase, EC 1.1.1.85
   NAD + 3-Isopropylmalate => NADH + H+ + 2-isopropyl-3-oxosuccinate  (d0)
   Genes: Sobic.006G275800

9. 2-Oxo-4-methyl-3-carboxypentanoate decarboxylation
   2-isopropyl-3-oxosuccinate + H+ => CO2 + 4MOP  (d0)

10. 3-Isopropylmalate:NAD+ oxidoreductase, EC 1.1.1.85
   NADH + H+ + 2-isopropyl-3-oxosuccinate => NAD + 3-Isopropylmalate  (d0)

11. (S)-2-acetolactate pyruvate-lyase (carboxylating), EC 2.2.1.6, 4.1.3.18
   2 Pyruvate + H+ => (2S)-2-hydroxy-2-methyl-3-oxobutanoate + CO2  (d0)

Subsystem: Valine, leucine and isoleucine biosynthesis